Cardiolipin Biosynthesis CL(18:1(11Z)/18:1(9Z)/22:6(4Z,7Z,10Z,13Z,16Z,19Z)/18:1(9Z)) (SMP0094136, PW095157)

Organism: Rattus norvegicus
Category: Metabolite Pathway / Metabolic

Description:
Cardiolipin (CL) is an important component of the inner mitochondrial membrane where it constitutes about 20% of the total lipid composition. It is essential for the optimal function of numerous enzymes that are involved in mitochondrial energy metabolism (Wikipedia). Cardiolipin biosynthesis occurs mainly in the mitochondria, but there also exists an alternative synthesis route for CDP-diacylglycerol that takes place in the endoplasmic reticulum. This second route may supplement this pathway. All membrane-localized enzymes are coloured dark green in the image. First, dihydroxyacetone phosphate (or glycerone phosphate) from glycolysis is used by the cytosolic enzyme glycerol-3-phosphate dehydrogenase [NAD(+)] to synthesize sn-glycerol 3-phosphate. Second, the mitochondrial outer membrane enzyme glycerol-3-phosphate acyltransferase esterifies an acyl-group to the sn-1 position of sn-glycerol 3-phosphate to form 1-acyl-sn-glycerol 3-phosphate (lysophosphatidic acid or LPA). Third, the enzyme 1-acyl-sn-glycerol-3-phosphate acyltransferase converts LPA into phosphatidic acid (PA or 1,2-diacyl-sn-glycerol 3-phosphate) by esterifying an acyl-group to the sn-2 position of the glycerol backbone. PA is then transferred to the inner mitochondrial membrane to continue cardiolipin synthesis. Fourth, magnesium-dependent phosphatidate cytidylyltransferase catalyzes the conversion of PA into CDP-diacylglycerol. Fifth, CDP-diacylglycerol--glycerol-3-phosphate 3-phosphatidyltransferase synthesizes phosphatidylglycerophosphate (PGP). Sixth, phosphatidylglycerophosphatase and protein-tyrosine phosphatase dephosphorylates PGP to form phosphatidylglycerol (PG). Last, cardiolipin synthase catalyzes the synthesis of cardiolipin by transferring a phosphatidyl group from a second CDP-diacylglycerol to PG. It requires a divalent metal cation cofactor.

Proteins:
Phosphatidate cytidylyltransferase (Cds2, G3V8W2); Phosphatidylglycerophosphatase and protein-tyrosine phosphatase 1 (Ptpmt1, G3V7B6); CDP-diacylglycerol--glycerol-3-phosphate 3-phosphatidyltransferase (Pgs1, D4A5W8); Cardiolipin synthase (CMP-forming) (Crls1, Q5U2V5); Glycerol-3-phosphate dehydrogenase [NAD(+)] (Gpd1l, D3ZAP9); Glycerol-3-phosphate acyltransferase 2, mitochondrial (Gpat2, D3ZI76); 1-acylglycerol-3-phosphate O-acyltransferase 1

Metabolites:
CDP-DG(18:1(11Z)/18:1(9Z)); CDP-DG(22:6(4Z,7Z,10Z,13Z,16Z,19Z)/18:1(9Z)); CL(18:1(11Z)/18:1(9Z)/22:6(4Z,7Z,10Z,13Z,16Z,19Z)/18:1(9Z)); Coenzyme A; Cytidine monophosphate; Cytidine triphosphate; Dihydroxyacetone phosphate; Glycerol 3-phosphate; Hydrogen Ion; LPA(18:1(11Z)/0:0); NAD; NADH; Oleoyl-CoA; PA(18:1(11Z)/18:1(9Z)); PG(18:1(11Z)/18:1(9Z)); PGP(18:1(11Z)/18:1(9Z)); Phosphate; Pyrophosphate; Water; cis-Vaccenoyl-CoA

Reactions:
1. NADH + Dihydroxyacetone phosphate + Hydrogen Ion => NAD + Glycerol 3-phosphate; catalyst: Glycerol-3-phosphate dehydrogenase [NAD(+)], cytoplasmic (Gpd1l)
2. Glycerol 3-phosphate + cis-Vaccenoyl-CoA => Coenzyme A + LPA(18:1(11Z)/0:0); catalyst: Glycerol-3-phosphate acyltransferase 2, mitochondrial (Gpat2)
3. Oleoyl-CoA + LPA(18:1(11Z)/0:0) => Coenzyme A + PA(18:1(11Z)/18:1(9Z)); catalyst: 1-acylglycerol-3-phosphate O-acyltransferase 1
4. Transport: PA(18:1(11Z)/18:1(9Z)) [Mitochondrial Outer Membrane] => PA(18:1(11Z)/18:1(9Z)) [Mitochondrial Inner Membrane]
5. Cytidine triphosphate + PA(18:1(11Z)/18:1(9Z)) => CDP-DG(18:1(11Z)/18:1(9Z)) + Pyrophosphate; catalyst: Phosphatidate cytidylyltransferase (Cds2); EC 2.7.7.41
6. CDP-DG(18:1(11Z)/18:1(9Z)) + Glycerol 3-phosphate => Cytidine monophosphate + PGP(18:1(11Z)/18:1(9Z)); catalyst: CDP-diacylglycerol--glycerol-3-phosphate 3-phosphatidyltransferase (Pgs1); EC 2.7.8.5
7. PGP(18:1(11Z)/18:1(9Z)) + Water => PG(18:1(11Z)/18:1(9Z)) + Phosphate; catalyst: Phosphatidylglycerophosphatase and protein-tyrosine phosphatase 1 (Ptpmt1)
8. CDP-DG(22:6(4Z,7Z,10Z,13Z,16Z,19Z)/18:1(9Z)) + PG(18:1(11Z)/18:1(9Z)) => Cytidine monophosphate + CL(18:1(11Z)/18:1(9Z)/22:6(4Z,7Z,10Z,13Z,16Z,19Z)/18:1(9Z)); catalyst: Cardiolipin synthase (CMP-forming) (Crls1)

Linked pathways:
Glycolysis via Dihydroxyacetone phosphate

References:
PMID 15057822, PMID 22673903, PMID 15489334, PMID 15632090